One subsystem of Model Exported from COBRA Toolbox (emilpaulitz/PCM), a genome-scale metabolic model of an organism or community that the file does not name: 10 reactions and 7 genes.

- H+, proton + Arogenate + 1.70005 prot_G00340 => H2O, water + CO2, carbon dioxide + Phenylalanine in the chloroplast. AGN dehydratase (EC 4.2.1.91), encoded by ATTaz_0_1G17010.
- H+, proton + Arogenate + 1.75027 prot_G00552 => H2O, water + CO2, carbon dioxide + Phenylalanine in the chloroplast. AGN dehydratase (EC 4.2.1.91), encoded by ATTaz_0_2G27090.
- H+, proton + Arogenate + 1.60364 prot_G00663 => H2O, water + CO2, carbon dioxide + Phenylalanine in the chloroplast. AGN dehydratase (EC 4.2.1.91), encoded by ATTaz_0_3G17060.
- H+, proton + Arogenate + 1.74212 prot_G01233 => H2O, water + CO2, carbon dioxide + Phenylalanine in the chloroplast. AGN dehydratase (EC 4.2.1.91), encoded by ATTaz_0_5G29460.
- Chorismate + 2.43541e-05 prot_G00840 => Prephenate in the chloroplast. Chorismate pyruvatemutase (EC 5.4.99.5), encoded by ATTaz_0_3G38100.
- Prephenate + 9.46846e-05 prot_G00840 => Chorismate in the chloroplast. Chorismate pyruvatemutase (reversible) (EC 5.4.99.5), encoded by ATTaz_0_3G38100.
- Aspartate + Prephenate + 0.217949 prot_Q9SIE1 => Oxaloacetate + Arogenate in the chloroplast. L-arogenate:2-oxoglutarate aminotransferase (reversible) (EC 2.6.1.57, 2.6.1.78), encoded by At2g22250. Imported from aragem model, gpr from Uniprot
- Oxaloacetate + Arogenate + 0.0283333 prot_Q9SIE1 => Aspartate + Prephenate in the chloroplast. L-arogenate:2-oxoglutarate aminotransferase (EC 2.6.1.57, 2.6.1.78), encoded by At2g22250. Imported from aragem model, gpr from Uniprot
- Glutamate + Prephenate + 0.196481 prot_G00450 => alpha-Ketoglutarate, 2-Oxoglutarate + Arogenate in the chloroplast. L-arogenate:2-oxoglutarate aminotransferase (reversible) (EC 2.6.1.79), encoded by ATTaz_0_2G22020.
- alpha-Ketoglutarate, 2-Oxoglutarate + Arogenate + 0.0589444 prot_G00450 => Glutamate + Prephenate in the chloroplast. L-arogenate:2-oxoglutarate aminotransferase (EC 2.6.1.79), encoded by ATTaz_0_2G22020.

Subsystem: MetaCyc:L-phenylalanine biosynthesis II